One subsystem of AGORA2 Actinobacillus pleuropneumoniae serovar 2 str 4226, a genome-scale metabolic model of Actinobacillus pleuropneumoniae serovar 2 str 4226, version 2.01: 20 reactions and 17 genes.

reaction | equation | compartment | EC | gene rule | PMID
CTP Synthase (Glutamine) | ATP + L-glutamine + H2O + UTP → ADP + CTP + L-glutamate + 2 H+ + phosphate | cytosol | 6.3.4.2 | 754254.4.289_19.peg | -
dihydoorotic acid dehydrogenase (quinone8) | (S)-dihydroorotate + Ubiquinone-8 → Orotate + Ubiquinol-8 | cytosol | 1.3.5.2 | 754254.4.649_7.peg | -
Orotidine-5-phosphate pyrophosphate phosphoribosyltransferase | Orotate + 5-Phospho-alpha-D-ribose 1-diphosphate → Orotidine 5-phosphate + Diphosphate | cytosol | 2.4.2.10 | 754254.4.909_13.peg | -
Orotidine-5-Phosphate Decarboxylase | H+ + Orotidine 5-phosphate → CO2 + UMP | cytosol | 4.1.1.23 | 754254.4.687_14.peg | -
dihydroorotic acid (menaquinone-8) | (S)-dihydroorotate + Menaquinone 8 → Menaquinol 8 + Orotate | cytosol | 1.3.5.2 | 754254.4.649_7.peg | -
Uridine Kinase (ATP:Uridine) | ATP + Uridine → ADP + H+ + UMP | cytosol | 2.7.1.213, 2.7.1.48 | APP2_RS06005 or WP_005601135.1 or (APP2_RS07365 or WP_005602466.1) | -
cytidine kinase (dCTP:Cytidine) | Cytidine + dCTP → CMP + dCDP + H+ | cytosol | 2.7.1.48 | APP2_RS06005 or (APP2_RS07365 or WP_005602466.1) | -
cytidine kinase (dUTP:Cytidine) | Cytidine + dUTP → CMP + dUDP + H+ | cytosol | 2.7.1.48 | APP2_RS06005 or (APP2_RS07365 or WP_005602466.1) | -
cytidine kinase (dATP:Cytidine) | Cytidine + dATP → CMP + dADP + H+ | cytosol | 2.7.1.48 | APP2_RS06005 or (WP_005602466.1 or APP2_RS07365) | -
cytidine kinase (dGTP:Cytidine) | Cytidine + dGTP → CMP + dGDP + H+ | cytosol | 2.7.1.48 | APP2_RS06005 or (APP2_RS07365 or WP_005602466.1) | -
cytidine kinase (dTTP:Cytidine) | Cytidine + dTTP → CMP + dTDP + H+ | cytosol | 2.7.1.48 | APP2_RS06005 or (APP2_RS07365 or WP_005602466.1) | -
uridine kinase (GTP:Uridine) | GTP + Uridine → GDP + H+ + UMP | cytosol | 2.7.1.48 | APP2_RS06005 or WP_005601135.1 or (APP2_RS07365 or WP_005602466.1) | -
uridine kinase (ITP:Uridine) | ITP(3-) + Uridine → H+ + IDP(3-) + UMP | cytosol | 2.7.1.48 | APP2_RS06005 or WP_005601135.1 or (APP2_RS07365 or WP_005602466.1) | -
uridine kinase (UTP:Uridine) | Uridine + UTP → H+ + UDP + UMP | cytosol | 2.7.1.48 | APP2_RS06005 or (APP2_RS07365 or WP_005602466.1) | -
uridine kinase (dCTP:Uridine) | dCTP + Uridine → dCDP + H+ + UMP | cytosol | 2.7.1.48 | APP2_RS06005 or (WP_005602466.1 or APP2_RS07365) | -
uridine kinase (dUTP:Uridine) | dUTP + Uridine → dUDP + H+ + UMP | cytosol | 2.7.1.48 | APP2_RS06005 or (APP2_RS07365 or WP_005602466.1) | -
uridine kinase (dATP:Uridine) | dATP + Uridine → dADP + H+ + UMP | cytosol | 2.7.1.48 | APP2_RS06005 or (APP2_RS07365 or WP_005602466.1) | -
uridine kinase (dGTP:Uridine) | dGTP + Uridine → dGDP + H+ + UMP | cytosol | 2.7.1.48 | APP2_RS06005 or (APP2_RS07365 or WP_005602466.1) | -
uridine kinase (dTTP:Uridine) | dTTP + Uridine → dTDP + H+ + UMP | cytosol | 2.7.1.48 | APP2_RS06005 or (APP2_RS07365 or WP_005602466.1) | -
yUMP synthetase | alpha-D-Ribose 5-phosphate + uracil ⇌ H2O + Pseudouridine 5-phosphate | cytosol | 4.2.1.70 | (APP2_RS10625 and APP2_RS06350) or (APP2_RS08250 and APP2_RS05490 and APP2_RS01200 and APP2_RS04545 and APP2_RS04740 and (APP2_RS05830 or APP2_RS08460)) | -

Genes: 754254.4.289_19.peg, 754254.4.649_7.peg, 754254.4.687_14.peg, 754254.4.909_13.peg, APP2_RS06005, WP_005601135.1, APP2_RS07365, WP_005602466.1, APP2_RS10625, APP2_RS06350, APP2_RS08250, APP2_RS05490, APP2_RS01200, APP2_RS04545, APP2_RS04740, APP2_RS05830, APP2_RS08460

Subsystem: Pyrimidine synthesis